NAD salvage pathway III (to nicotinamide riboside) in an organism or community that the file does not name
Subsystem of ecoli_k12 (kshitijtandon/fisabio-gapseq-workshop), a genome-scale metabolic model of an organism or community that the file does not name. It holds 17 reactions and 8 genes.

reaction | equation | compartment | EC | gene rule | PMID
NAD+ phosphohydrolase | H2O + NAD => 2 H+ + AMP + Nicotinamide ribonucleotide | cytosol | 3.6.1.22 | NP_416754.1 or NP_417261.1 or NP_417714.1 or NP_418097.2 or YP_026280.1 | -
Nicotinamide ribonucleotide phosphohydrolase | H2O + Nicotinamide ribonucleotide => Phosphate + N-Ribosylnicotinamide | cytosol | 3.1.3.5 | NP_415013.1 or NP_415201.1 or NP_417224.1 | -
Adenosine 5'-monophosphate phosphohydrolase | H2O + AMP => Phosphate + Adenosine | cytosol | 3.1.3.5 | NP_415013.1 or NP_415201.1 or NP_417224.1 | -
Cytidine-5'-monophosphate phosphohydrolase | H2O + CMP => Phosphate + Cytidine | cytosol | 3.1.3.5 | NP_415013.1 or NP_415201.1 or NP_417224.1 | -
Uridine 5'-monophosphate phosphohydrolase | H2O + UMP => Phosphate + Uridine | cytosol | 3.1.3.5 | NP_415013.1 or NP_415201.1 or NP_417224.1 | -
Inosine 5'-monophosphate phosphohydrolase | H2O + IMP => Phosphate + Inosine | cytosol | 3.1.3.5 | NP_415013.1 or NP_415201.1 or NP_417224.1 | -
Guanosine 5'-monophosphate phosphohydrolase | H2O + GMP => Phosphate + Guanosine | cytosol | 3.1.3.5 | NP_415013.1 or NP_415201.1 or NP_417224.1 | -
Thymidylate 5'-phosphohydrolase | H2O + dTMP => Phosphate + Thymidine | cytosol | 3.1.3.5 | NP_415013.1 or NP_415201.1 or NP_417224.1 | -
2'-Deoxycytidine 5'-monophosphate phosphohydrolase | H2O + dCMP => Phosphate + Deoxycytidine | cytosol | 3.1.3.5 | NP_415013.1 or NP_415201.1 or NP_417224.1 | -
2'-Deoxyguanosine 5'-monophosphate phosphohydrolase | H2O + dGMP => Phosphate + Deoxyguanosine | cytosol | 3.1.3.5 | NP_415013.1 or NP_415201.1 or NP_417224.1 | -
2'-Deoxyadenosine 5'-monophosphate phosphohydrolase | H2O + dAMP => Phosphate + Deoxyadenosine | cytosol | 3.1.3.5 | NP_415013.1 or NP_415201.1 or NP_417224.1 | -
2'-Deoxyuridine 5'-monophosphate phosphohydrolase | H2O + dUMP => Phosphate + Deoxyuridine | cytosol | 3.1.3.5 | NP_415013.1 or NP_415201.1 or NP_417224.1 | -
Xanthosine 5'-phosphate phosphohydrolase | H2O + XMP => Phosphate + Xanthosine | cytosol | 3.1.3.5 | NP_415013.1 or NP_415201.1 or NP_417224.1 | -
Deamino-NAD+ nucleotidohydrolase | H2O + Deamido-NAD => 2 H+ + AMP + Nicotinate ribonucleotide | cytosol | 3.6.1.22 | NP_416754.1 or NP_417261.1 or NP_417714.1 or NP_418097.2 or YP_026280.1 | -
Nicotinate D-ribonucleotide phosphohydrolase | H2O + Nicotinate ribonucleotide => Phosphate + Nicotinate D-ribonucleoside | cytosol | 3.1.3.5 | NP_415013.1 or NP_415201.1 or NP_417224.1 | -
5'-ribonucleotide phosphohydrolase | H2O + 5'-Ribonucleotide => Phosphate + H+ + Ribonucleoside | cytosol | 3.1.3.5 | NP_415013.1 or NP_415201.1 or NP_417224.1 | -
5'-nucleotidase (dIMP) | H2O + dIMP => Phosphate + Deoxyinosine | cytosol | 3.1.3.5 | NP_415013.1 or NP_415201.1 or NP_417224.1 | -